One subsystem of SRR9205925.asm1 (Gibbons-Lab/2021_microbiome_course_data), a genome-scale metabolic model of an organism or community that the file does not name: 16 reactions and 21 genes.
The model file names no subsystems; reactions are grouped by the subsystem or pathway that their identifiers have in BiGG, VMH, KEGG or MetaCyc, so a group may be only a fragment of its pathway.

- CoA + S Succinyldihydrolipoamide -> Dihydrolipoamide + Succinyl-CoA in the cytosol. Oxoglutarate dehydrogenase (dihydrolipoamide S-succinyltransferase) (EC 2.3.1.61), encoded by k141_23_29. MetaNetX MNXR95656.
- ATP + CoA + Succinate <-> ADP + Phosphate + Succinyl-CoA in the cytosol. Succinyl-CoA synthetase (ADP-forming) (EC 6.2.1.5), encoded by k141_18_34 or (k141_135_96 and k141_135_97). Rhea 17661, 17662; KEGG R00405; MetaNetX MNXR104635.
- FADH2 + Fumarate -> FAD + Succinate in the cytosol. FRD (EC 1.3.5.1), encoded by k141_18_25. Rhea 30343, 30344; KEGG R00408; MetaNetX MNXR99636.
- Fumarate + Menaquinol 8 -> Menaquinone 8 + Succinate in the cytosol. Fumarate reductase, encoded by k141_18_25. Rhea 29215, 29216; MetaNetX MNXR99637.
- 2-Demethylmenaquinol 8 + Fumarate -> 2-Demethylmenaquinone 8 + Succinate in the cytosol. Fumarate reductase (EC 1.3.99.1), encoded by k141_18_25. MetaNetX MNXR99639.
- Fumarate + H2O <-> L-Malate in the cytosol. Fumarase (EC 4.2.1.2), encoded by k141_16_5 or k141_64_8. Rhea 12460, 12461; KEGG R01082; MetaNetX MNXR99705.
- L-Malate + NAD+ <-> H+ + NADH + Oxaloacetate in the cytosol. Malate dehydrogenase (EC 1.1.1.299, 1.1.1.37), encoded by k141_66_43. Rhea 21432, 21433; KEGG R00342; MetaNetX MNXR101439.
- Acetyl-CoA + H2O + Oxaloacetate -> Citrate + CoA + H+ in the cytosol. Citrate synthase (EC 2.3.3.1, 2.3.3.16, 2.3.3.3), encoded by k141_133_236. Rhea 16845, 16846; KEGG R00351; MetaNetX MNXR96920.
- Citrate <-> Isocitrate in the cytosol. Aconitate hydratase (EC 4.2.1.3), encoded by k141_133_238 or (k141_81_3 and k141_81_4). Rhea 10336, 10337; KEGG R01324; MetaNetX MNXR95384.
- Cis-Aconitate + H2O <-> Isocitrate in the cytosol. Aconitase (half-reaction B, Isocitrate hydro-lyase) (EC 4.2.1.3), encoded by k141_133_238. Rhea 22144, 22145; KEGG R01900; MetaNetX MNXR95387.
- Isocitrate + NADP+ <-> 2-Oxoglutarate + CO2 + NADPH in the cytosol. Isocitrate dehydrogenase (NADP) (EC 1.1.1.42), encoded by k141_133_237. Rhea 19629, 19630; KEGG R00267; MetaNetX MNXR100781.
- 2-Oxoglutarate + CoA + NAD+ -> CO2 + NADH + Succinyl-CoA in the cytosol. 2-Oxogluterate dehydrogenase (EC 1.2.1.52, 1.2.4.2, 1.8.1.4, 2.3.1.61), encoded by k141_112_31 or k141_18_27 or (k141_18_27 and k141_23_29) or (k141_23_27 and k141_23_29). Rhea 27786, 27787; KEGG R08549; MetaNetX MNXR95655.
- 2-Oxoglutarate + CoA + 2 Oxidized ferredoxin -> CO2 + 2 Reduced ferredoxin + H+ + Succinyl-CoA in the cytosol. MNXR84838, encoded by k141_94_78 and k141_94_79.
- 2-Oxoglutarate + H+ -> CO2 + Succinic semialdehyde in the cytosol. 2 oxoglutarate decarboxylase (EC 4.1.1.71), encoded by k141_81_42 or k141_95_21. Rhea 10524, 10525; KEGG R00272; MetaNetX MNXR102243.
- Citrate <-> Cis-Aconitate + H2O in the cytosol. Aconitase (half-reaction A, Citrate hydro-lyase) (EC 4.2.1.3), encoded by k141_133_238. Rhea 10228, 10229; KEGG R01325; MetaNetX MNXR95386.
- FADH2 + Fumarate -> FAD + Succinate in the cytosol. Succinate dehydrogenase (EC 1.3.5.1), encoded by k141_18_25 or k141_30_95. Rhea 30343, 30344; KEGG R00408; MetaNetX MNXR99636.

Subsystem: Citric Acid Cycle